One subsystem of Roseburia hominis A2-183 (liaochen1988/DFdynamics), a genome-scale metabolic model of Roseburia hominis: 4 reactions and 4 genes.
The model file names no subsystems; reactions are grouped by the subsystem or pathway that their identifiers have in BiGG, VMH, KEGG or MetaCyc, so a group may be only a fragment of its pathway.

- Adenosyl cobinamide + GTP => Adenosyl cobinamide phosphate + GDP + proton in the cytoplasm. Adenosyl cobinamide kinase (GTP) (EC 2.7.1.156), encoded by g.26995.CDS.1206.
- Co2+ + sirohydrochlorin => cobalt-precorrin 2 + proton in the cytoplasm. sirohydrochlorin cobaltochelatase, irreversible (EC 4.99.1.3), encoded by g.26995.CDS.1996.
- proton + L-Threonine O-3-phosphate => D-1-Aminopropan-2-ol O-phosphate + carbon dioxide in the cytoplasm. threonine-phosphate decarboxylase (EC 4.1.1.81), encoded by g.26995.CDS.1814.
- 2 Cob(I)alamin + proton + Nicotinamide adenine dinucleotide <=> 2 Cob(II)alamin + Nicotinamide adenine dinucleotide - reduced in the cytoplasm. NADH cobIIalamin oxidoreductase (EC 1.16.1.4), encoded by 622312.4.peg.1542.

Subsystem: Vitamin B12 metabolism